GCF_001421965 (apachecolab/GEM-Generation-Pipeline): Butanoate metabolism
Organism: an organism or community that the file does not name
11 reactions and 14 genes.
The model file names no subsystems; reactions are grouped by the subsystem or pathway that their identifiers have in BiGG, VMH, KEGG or MetaCyc, so a group may be only a fragment of its pathway.

1. 3-HYDROXYBUTYRATE-DEHYDROGENASE-RXN, EC 1.1.1.30
   (R)-3-Hydroxybutanoate + NAD+ <=> Acetoacetate + H+ + NADH  (cytosol)
   Genes: WP_055996028.1 or WP_056001426.1
   Rhea 20521, 20522; KEGG R01361; MetaNetX MNXR96232

2. Butanol synthase, EC 1.1.1.-
   Butanal + H+ + NADH <=> 1-Butanol + NAD+  (cytosol)
   Genes: WP_055995822.1 or WP_055998290.1 or WP_055998378.1 or WP_056003153.1
   Rhea 33199, 33200; KEGG R03544; MetaNetX MNXR95728

3. Butanol synthase (NADPH), EC 1.1.1.-, 1.1.1.1, 1.1.1.188, 1.1.1.2, 1.1.1.21
   Butanal + H+ + NADPH => 1-Butanol + NADP+  (cytosol)
   KEGG R03545; MetaNetX MNXR95729

4. HCO3 equilibration reaction, EC 4.2.1.1
   CO2 + H2O <=> H+ + Bicarbonate  (cytosol)
   Genes: WP_055996275.1 or WP_055996281.1 or WP_200910773.1 (can also be spontaneous)
   Rhea 10748, 10749; KEGG R00132, R10092; MetaNetX MNXR100482

5. HMGL_2
   Hydroxymethylglutaryl CoA => Acetoacetate + Acetyl-CoA  (cytosol)
   Genes: WP_056002843.1 or WP_056003460.1

6. AAAN
   Acetaldehyde + Acetyl-CoA + H+ + NADH <=> S-acetoin + CoA + NAD+  (cytosol)

7. VACOAI_2
   4 H+ + Vinylacetyl-CoA <=> Crotonyl-CoA  (cytosol)

8. Acetoin dehydrogenase, EC 1.1.1.303
   R Acetoin + NAD+ => Diacetyl + H+ + NADH  (cytosol)
   Genes: WP_056003998.1 or WP_235531653.1
   Rhea 22900, 22901; KEGG R02855; MetaNetX MNXR95419

9. ACTD_1
   Diacetyl + NADH + H+ => R Acetoin + NAD+  (cytosol)
   Genes: WP_056003576.1

10. Acetoin dehydrogenase
   R Acetoin + NADP+ => Diacetyl + H+ + NADPH  (cytosol)
   Genes: WP_056003998.1 or WP_235531653.1
   KEGG R02856; MetaNetX MNXR95421

11. SAOR
   Diacetyl + NADH + H+ => S-acetoin + NAD+  (cytosol)
   Genes: WP_056003576.1

Genes: WP_056003998.1, WP_235531653.1, WP_056003576.1, WP_055996028.1, WP_056001426.1, WP_055995822.1, WP_055998290.1, WP_055998378.1, WP_056003153.1, WP_055996275.1, WP_055996281.1, WP_200910773.1, WP_056002843.1, WP_056003460.1